Pentose and glucuronate interconversions in Pseudomonas stutzeri CCUG 29243
Subsystem of Path2Models BMID000000142115, a genome-scale metabolic model of Pseudomonas stutzeri CCUG 29243. It holds 4 reactions and 6 genes.
The model assigns no subsystems; reactions are grouped by the KEGG pathway of their KEGG reaction, so a group may be only a fragment of its pathway. Arrows are two-way because the pipeline did not curate directions.

reaction | equation | compartment | EC | gene rule | PMID
MNXR4653_i: D-Ribulose-5-phosphate 3-epimerase | D-xylulose 5-phosphate(2-) <-> D-ribulose 5-phosphate(2-) | intracellular | 5.1.3.1 | A458_18280 | -
MNXR35620_i: ATP:D-xylulose 5-phosphotransferase | H(+) + D-xylulose 5-phosphate(2-) + ADP <-> ATP + D-Xylulose | intracellular | 2.7.1.17 | A458_09815 | -
MNXR37123_i: UTP:alpha-D-glucose-1-phosphate uridylyltransferase | H(+) + diphosphate(3-) + UDP-D-glucose(2-) <-> H(+) + UTP (3-) + alpha-D-glucose 1-phosphate(2-) | intracellular | 2.7.7.9 | A458_10190 | -
MNXR5727_i: 2,5-dioxopentanoate:NADP+ 5-oxidoreductase | H2O + NADP(+) + 2,5-dioxopentanoate <-> 2 H(+) + 2-oxoglutarate + NADPH | intracellular | 1.2.1.-, 1.2.1.26, 1.2.1.3 | A458_01960 or A458_03050 or A458_10395 | -